One subsystem of AGORA2 Salmonella enterica subsp enterica serovar Agona str 21 H 10, a genome-scale metabolic model of Salmonella enterica subsp enterica serovar Agona str 21 H 10, version 2.01: 3 reactions and 7 genes.

1. 3-Sulfoalanine Carboxy-Lyase, EC 4.1.1.15, 4.1.1.29
   L-cysteate(1-) + proton -> Carbon dioxide + Taurine  (cytosol)
   Genes: WP_001278580.1 or WP_000978690.1
   Rhea 25224; KEGG R01682; MetaNetX MNXR101032

2. L-arginine:taurine amidinotransferase
   L-arginine + Taurine <-> Ornithine + Taurocyamine  (cytosol)
   Genes: SA21_RS12625 or SA21_RS26700 or SA21_RS22960 or WP_000130175.1

3. Hypotaurine:NAD+ Oxidoreductase
   Water + Hypotaurine + Nicotinamide adenine dinucleotide <-> proton + Nicotinamide adenine dinucleotide - reduced + Taurine  (cytosol)
   Genes: WP_000160777.1
   MetaNetX MNXR105333

Genes: WP_001278580.1, WP_000978690.1, SA21_RS12625, SA21_RS26700, SA21_RS22960, WP_000130175.1, WP_000160777.1

Subsystem: Taurine and hypotaurine metabolism